KBase model GCF_000470775.1: Reactions with no subsystem (part 2 of 2)
Organism: Leifsonia xyli subsp. cynodontis DSM 46306
192 reactions and 165 genes.

reaction | equation | compartment | EC | gene rule | PMID
10-methyl-3-oxo-dodecanoyl-ACP:NADP+ oxidoreductase | NADPH + H+ + 10-methyl-3-oxo-dodecanoyl-ACP ⇌ NADP + 10-methyl-3-hydroxy-dodecanoyl-ACP | cytosol | 1.1.1.0 | O159_RS04240 and O159_RS05805 | -
10-methyl-3-hydroxy-dodecanoyl-ACP hydro-lyase | 10-methyl-3-hydroxy-dodecanoyl-ACP → H2O + 10-methyl-trans-dodec-2-enoyl-ACP | cytosol | 4.2.1.0 | - | -
10-methyl-trans-dodec-2-enoyl-ACP:NADP+ oxidoreductase (A-specific) | NADPH + H+ + 10-methyl-trans-dodec-2-enoyl-ACP → NADP + 10-methyl-dodecanoyl-ACP | cytosol | 1.3.1.0 | O159_RS06030 | -
10-methyl-dodecanoyl-ACP:malonyl-[acyl-carrier-protein] C-acyltransferase (decarboxylating) | Malonyl-acyl-carrierprotein- + 10-methyl-dodecanoyl-ACP → CO2 + ACP + 12-methyl-3-oxo-tetra-decanoyl-ACP | cytosol | 2.3.1.0 | O159_RS06195 and O159_RS06205 | -
12-methyl-3-oxo-tetra-decanoyl-ACP:NADP+ oxidoreductase | NADPH + H+ + 12-methyl-3-oxo-tetra-decanoyl-ACP ⇌ NADP + 12-methyl-3-hydroxy-tetra-decanoyl-ACP | cytosol | 1.1.1.0 | O159_RS04240 and O159_RS05805 | -
12-methyl-3-hydroxy-tetra-decanoyl-ACP hydro-lyase | 12-methyl-3-hydroxy-tetra-decanoyl-ACP → H2O + 12-methyl-trans-tetra-dec-2-enoyl-ACP | cytosol | 4.2.1.0 | - | -
12-methyl-trans-tetra-dec-2-enoyl-ACP:NADP+ oxidoreductase (A-specific) | NADPH + H+ + 12-methyl-trans-tetra-dec-2-enoyl-ACP → NADP + 12-methyl-tetra-decanoyl-ACP | cytosol | 1.3.1.0 | O159_RS06030 | -
12-methyl-tetra-decanoyl-ACP:malonyl-[acyl-carrier-protein] C-acyltransferase (decarboxylating) | Malonyl-acyl-carrierprotein- + 12-methyl-tetra-decanoyl-ACP → CO2 + ACP + 14-methyl-3-oxo-hexa-decanoyl-ACP | cytosol | 2.3.1.0 | O159_RS06195 and O159_RS06205 | -
14-methyl-3-oxo-hexa-decanoyl-ACP:NADP+ oxidoreductase | NADPH + H+ + 14-methyl-3-oxo-hexa-decanoyl-ACP ⇌ NADP + 14-methyl-3-hydroxy-hexa-decanoyl-ACP | cytosol | 1.1.1.0 | O159_RS04240 and O159_RS05805 | -
14-methyl-3-hydroxy-hexa-decanoyl-ACP hydro-lyase | 14-methyl-3-hydroxy-hexa-decanoyl-ACP → H2O + 14-methyl-trans-hexa-dec-2-enoyl-ACP | cytosol | 4.2.1.0 | - | -
14-methyl-trans-hexa-dec-2-enoyl-ACP:NADP+ oxidoreductase (A-specific) | NADPH + H+ + 14-methyl-trans-hexa-dec-2-enoyl-ACP → NADP + 14-methyl-hexa-decanoyl-ACP | cytosol | 1.3.1.0 | O159_RS06030 | -
anteisoheptadecanoyl-lipoteichoic acid synthesis (n=24), linked, N-acetylglucosamine substituted | 24 UDP-N-acetylglucosamine + Anteisoheptadecanoyllipoteichoic acid (n=24), linked, unsubstituted ⇌ 24 UDP + Anteisoheptadecanoyllipoteichoic acid (n=24), linked, N-acetyl-D-glucosamine | cytosol | 2.7.8.- | O159_RS09155 | -
citrate hydroxymutase | Citrate ⇌ Isocitrate | cytosol | 4.2.1.3 | O159_RS05000 | -
DNA replication | → DNA replication | cytosol | - | O159_RS09610 and O159_RS07060 and O159_RS00030 and O159_RS02485 and O159_RS06480 and O159_RS09415 and O159_RS10655 and O159_RS13015 and O159_RS00010 and O159_RS07360 and O159_RS09605 and O159_RS04550 and O159_RS06315 and O159_RS04950 and O159_RS05390 and O159_RS00005 and O159_RS10790 and O159_RS04955 and O159_RS12855 and O159_RS00035 and O159_RS04780 and O159_RS10665 | -
rxn12008 | Isopentenyldiphosphate + all-trans-Heptaprenyl diphosphate → PPi + H+ + Farnesylfarnesylgeraniol | cytosol | 2.5.1.- | O159_RS07910 or O159_RS01000 | -
(E)-octaprenyl-diphosphate:isopentenyl-diphosphate octaprenyltranstransferase | Isopentenyldiphosphate + Farnesylfarnesylgeraniol → PPi + H+ + Solanesyl diphosphate | cytosol | 2.5.1.-, 2.5.1.84, 2.5.1.85 | O159_RS01000 | -
aminopeptidase | H2O + gly-asp-L ⇌ Glycine + L-Aspartate | cytosol | 3.4.13.18 | (O159_RS10510 and O159_RS07220) or O159_RS07140 or O159_RS06980 | -
Gly-Phe aminopeptidase | H2O + Gly-Phe ⇌ Glycine + L-Phenylalanine | cytosol | 3.4.11.2 | (O159_RS10510 and O159_RS07220) or O159_RS07140 or O159_RS06980 | -
aminopeptidase | H2O + L-alanylglycine ⇌ Glycine + L-Alanine | cytosol | 3.4.13.18 | (O159_RS10510 and O159_RS07220) or O159_RS07140 or O159_RS06980 | -
Gly-Try aminopeptidase | H2O + Gly-Tyr ⇌ Glycine + L-Tyrosine | cytosol | 3.4.11.2 | (O159_RS10510 and O159_RS07220) or O159_RS07140 or O159_RS06980 | -
aminopeptidase | H2O + Gly-Gln ⇌ Glycine + L-Glutamine | cytosol | 3.4.13.18 | (O159_RS10510 and O159_RS07220) or O159_RS07140 or O159_RS06980 | -
Gly-Cys aminopeptidase | H2O + Gly-Cys ⇌ Glycine + L-Cysteine | cytosol | 3.4.11.2 | (O159_RS10510 and O159_RS07220) or O159_RS07140 or O159_RS06980 | -
methionyl aminopeptidase | H2O + gly-glu-L ⇌ L-Glutamate + Glycine | cytosol | - | (O159_RS10510 and O159_RS07220) or O159_RS07140 or O159_RS06980 | -
10-Formyltetrahydrofolate:L-glutamate ligase (ADP-forming) | ATP + L-Glutamate + 10-Formyltetrahydrofolate → ADP + Phosphate + H+ + 10-Formyl-THF-L-glutamate | cytosol | 6.3.2.12, 6.3.2.17 | O159_RS06860 | -
methionyl aminopeptidase | H2O + ala-L-glu-L ⇌ L-Glutamate + L-Alanine | cytosol | - | (O159_RS10510 and O159_RS07220) or O159_RS07140 or O159_RS06980 | -
methionyl aminopeptidase | H2O + ala-L-Thr-L ⇌ L-Alanine + L-Threonine | cytosol | - | (O159_RS10510 and O159_RS07220) or O159_RS07140 or O159_RS06980 | -
aminopeptidase | H2O + Ala-Gln ⇌ L-Alanine + L-Glutamine | cytosol | 3.4.13.18 | (O159_RS10510 and O159_RS07220) or O159_RS07140 or O159_RS06980 | -
aminopeptidase | H2O + ala-L-asp-L ⇌ L-Alanine + L-Aspartate | cytosol | 3.4.13.18 | (O159_RS10510 and O159_RS07220) or O159_RS07140 or O159_RS06980 | -
aminopeptidase | H2O + Ala-His ⇌ L-Alanine + L-Histidine | cytosol | 3.4.13.18 | (O159_RS10510 and O159_RS07220) or O159_RS07140 or O159_RS06980 | -
methionyl aminopeptidase | H2O + H+ + met-L-ala-L ⇌ L-Alanine + L-Methionine | cytosol | - | (O159_RS10510 and O159_RS07220) or O159_RS07140 or O159_RS06980 | -
aminopeptidase | H2O + Gly-Met ⇌ Glycine + L-Methionine | cytosol | 3.4.13.18 | (O159_RS10510 and O159_RS07220) or O159_RS07140 or O159_RS06980 | -
Gly-Leu aminopeptidase | H2O + Gly-Leu ⇌ Glycine + L-Leucine | cytosol | 3.4.11.2 | (O159_RS10510 and O159_RS07220) or O159_RS07140 or O159_RS06980 | -
methionyl aminopeptidase | H2O + gly-asn-L ⇌ Glycine + L-Asparagine | cytosol | - | (O159_RS10510 and O159_RS07220) or O159_RS07140 or O159_RS06980 | -
Methyltransferase | S-Adenosyl-homocysteine + H+ + 5-Methyltetrahydropteroyltri-L-glutamate ⇌ S-Adenosyl-L-methionine + Tetrahydropteroyltri-L-glutamate | cytosol | 2.1.1.- | O159_RS08025 | -
14-methyl-trans-pentadec-2-enoyl-ACP:NADP+ oxidoreductase (A-specific) | NADPH + H+ + 14-methyl-trans-pentadec-2-enoyl-ACP → NADP + 14-methyl-pentadecanoyl-ACP | cytosol | 1.3.1.0 | O159_RS06030 | -
10-methyl-trans-undec-2-enoyl-ACP:NADP+ oxidoreductase (A-specific) | NADPH + H+ + 10-methyl-trans-undec-2-enoyl-ACP → NADP + 10-methyl-undecanoyl-ACP | cytosol | 1.3.1.0 | O159_RS06030 | -
10-methyl-undecanoyl-ACP:malonyl-[acyl-carrier-protein] C-acyltransferase (decarboxylating) | Malonyl-acyl-carrierprotein- + 10-methyl-undecanoyl-ACP → CO2 + ACP + 12-methyl-3-oxo-tridecanoyl-ACP | cytosol | 2.3.1.0 | O159_RS06195 and O159_RS06205 | -
12-methyl-3-oxo-tridecanoyl-ACP:NADP+ oxidoreductase | NADPH + H+ + 12-methyl-3-oxo-tridecanoyl-ACP ⇌ NADP + 12-methyl-3-hydroxy-tridecanoyl-ACP | cytosol | 1.1.1.0 | O159_RS04240 and O159_RS05805 | -
NAD kinase (dTTP) | NAD + TTP ⇌ NADP + H+ + dTDP | cytosol | 2.7.1.23 | O159_RS09650 | -
palmitoyl-lipoteichoic acid synthesis (n=24), linked, N-acetylglucosamine substituted | 24 UDP-N-acetylglucosamine + Palmitoyllipoteichoic acid (n=24), linked, unsubstituted ⇌ 24 UDP + Palmitoyllipoteichoic acid (n=24), linked, N-acetyl-D-glucosamine | cytosol | 2.7.8.- | O159_RS09155 | -
methionyl aminopeptidase | H2O + gly-pro-L → Glycine + L-Proline | cytosol | - | (O159_RS10510 and O159_RS07220) or O159_RS07140 or O159_RS06980 | -
FACOAL150(anteiso) | ATP + CoA + fa4 → PPi + AMP + fa4coa | cytosol | 6.2.1.3 | O159_RS07500 and O159_RS01625 and O159_RS04805 | -
8-methyl-trans-non-2-enoyl-ACP:NADP+ oxidoreductase (A-specific) | NADPH + H+ + 8-methyl-trans-non-2-enoyl-ACP → NADP + 8-methyl-nonanoyl-ACP | cytosol | 1.3.1.0 | O159_RS06030 | -
8-methyl-nonanoyl-ACP:malonyl-[acyl-carrier-protein] C-acyltransferase (decarboxylating) | Malonyl-acyl-carrierprotein- + 8-methyl-nonanoyl-ACP → CO2 + ACP + 10-methyl-3-oxo-undecanoyl-ACP | cytosol | 2.3.1.0 | O159_RS06195 and O159_RS06205 | -
10-methyl-3-oxo-undecanoyl-ACP:NADP+ oxidoreductase | NADPH + H+ + 10-methyl-3-oxo-undecanoyl-ACP ⇌ NADP + 10-methyl-3-hydroxy-undecanoyl-ACP | cytosol | 1.1.1.0 | O159_RS04240 and O159_RS05805 | -
6-methyl-trans-hept-2-enoyl-ACP:NADP+ oxidoreductase (A-specific) | NADPH + H+ + 6-methyl-trans-hept-2-enoyl-ACP → NADP + 6-methyl-heptanoyl-ACP | cytosol | 1.3.1.0 | O159_RS06030 | -
6-methyl-heptanoyl-ACP:malonyl-[acyl-carrier-protein] C-acyltransferase (decarboxylating) | Malonyl-acyl-carrierprotein- + 6-methyl-heptanoyl-ACP → CO2 + ACP + 8-methyl-3-oxo-nonanoyl-ACP | cytosol | 2.3.1.0 | O159_RS06195 and O159_RS06205 | -
8-methyl-3-oxo-nonanoyl-ACP:NADP+ oxidoreductase | NADPH + H+ + 8-methyl-3-oxo-nonanoyl-ACP ⇌ NADP + 8-methyl-3-hydroxy-nonanoyl-ACP | cytosol | 1.1.1.0 | O159_RS04240 and O159_RS05805 | -
anteisopentadecanoyl-lipoteichoic acid synthesis (n=24), linked, N-acetylglucosamine substituted | 24 UDP-N-acetylglucosamine + Anteisopentadecanoyllipoteichoic acid (n=24), linked, unsubstituted ⇌ 24 UDP + Anteisopentadecanoyllipoteichoic acid (n=24), linked, N-acetyl-D-glucosamine | cytosol | 2.7.8.- | O159_RS09155 | -
NCAIR synthetase and NCAIR mutase | ATP + H2CO3 + AIR → ADP + Phosphate + H+ + 5'-Phosphoribosyl-4-carboxy-5-aminoimidazole | cytosol | - | O159_RS02200 and O159_RS02195 | -
Acetyl-CoA:carbon-dioxide ligase (ADP-forming) | Acetyl-CoA + Carboxybiotin-carboxyl-carrier protein → Malonyl-CoA + Holo-[carboxylase] | cytosol | 6.4.1.2 | O159_RS02175 | -
guanylate kinase (GMP:dATP) | H+ + dATP + GMP ⇌ GDP + dADP | cytosol | - | O159_RS05370 | -
RNA transcription | → RNA transcription | cytosol | - | O159_RS01740 and O159_RS04615 and O159_RS07930 and O159_RS12865 and O159_RS07125 and O159_RS03390 and O159_RS12930 and O159_RS01735 and O159_RS04510 and O159_RS10485 | -
Ferrocytochrome-c:oxygen oxidoreductase | O2 + 4 H+ + 4 Cytochrome c2+ ⇌ 2 H2O + 4 Cytochrome c3+ | cytosol | 1.7.2.1, 1.9.3.1 | O159_RS07315 or O159_RS07310 or O159_RS07280 | -
aldehyde dehydrogenase (aminoacetaldehyde, NAD) | H2O + NAD + Aminoacetaldehyde → NADH + Glycine + 2 H+ | cytosol | - | O159_RS03505 and O159_RS03510 and O159_RS04285 | -
aminopeptidase | H2O + Ala-Leu → L-Alanine + L-Leucine | cytosol | 3.4.13.18 | (O159_RS10510 and O159_RS07220) or O159_RS07140 or O159_RS06980 | -
FACOAL170(anteiso) | ATP + CoA + fa12 → PPi + AMP + fa12coa | cytosol | 6.2.1.3 | O159_RS07500 and O159_RS01625 and O159_RS04805 | -
Protein biosynthesis | → Protein biosynthesis | cytosol | - | O159_RS10465 and O159_RS10560 and O159_RS08355 and O159_RS10530 and O159_RS04795 and O159_RS09760 and O159_RS06475 and O159_RS10570 and O159_RS10985 and O159_RS10590 and O159_RS12850 and O159_RS09705 and O159_RS06880 and O159_RS11550 and O159_RS01990 and O159_RS10585 and O159_RS05835 and O159_RS01820 and O159_RS09765 and O159_RS06830 and O159_RS09820 and O159_RS10525 and O159_RS10535 and O159_RS10600 and O159_RS01210 and O159_RS10550 and O159_RS04790 and O159_RS10610 and O159_RS01825 and O159_RS10980 and O159_RS10500 and O159_RS12425 and O159_RS10490 and O159_RS02915 and O159_RS12860 and O159_RS05265 and O159_RS12430 and O159_RS10615 and O159_RS06825 and O159_RS04800 and O159_RS01455 and O159_RS04675 and O159_RS09220 and O159_RS10595 and O159_RS09815 and O159_RS05250 and O159_RS10495 and O159_RS03280 and O159_RS10480 and O159_RS10565 and O159_RS11905 and O159_RS04595 and O159_RS08945 and O159_RS10620 and O159_RS10545 and O159_RS10555 and O159_RS10540 and O159_RS12935 and O159_RS12420 and O159_RS05155 and O159_RS04630 and O159_RS12845 and O159_RS01755 and O159_RS10580 and O159_RS06865 and O159_RS10605 and O159_RS04505 and O159_RS03730 and O159_RS05495 and O159_RS10470 and O159_RS10575 and O159_RS06500 and O159_RS01520 | -
Octodecanoyl-ACP:NADP+ oxidoreductase (A-specific) | NADPH + H+ + trans-Octodec-2-enoyl-ACP → NADP + Octodecanoyl-ACP | cytosol | 1.3.1.0 | O159_RS06030 | -
4-methyl-trans-pent-2-enoyl-ACP:NADP+ oxidoreductase (A-specific) | NADPH + H+ + 4-methyl-trans-pent-2-enoyl-ACP → NADP + 4-methyl-pentanoyl-ACP | cytosol | 1.3.1.0 | O159_RS06030 | -
4-methyl-pentanoyl-ACP:malonyl-[acyl-carrier-protein] C-acyltransferase (decarboxylating) | Malonyl-acyl-carrierprotein- + 4-methyl-pentanoyl-ACP → CO2 + ACP + 6-methyl-3-oxo-heptanoyl-ACP | cytosol | 2.3.1.0 | O159_RS06195 and O159_RS06205 | -
6-methyl-3-oxo-heptanoyl-ACP:NADP+ oxidoreductase | NADPH + H+ + 6-methyl-3-oxo-heptanoyl-ACP ⇌ NADP + 6-methyl-3-hydroxy-heptanoyl-ACP | cytosol | 1.1.1.0 | O159_RS04240 and O159_RS05805 | -
12-methyl-trans-tridec-2-enoyl-ACP:NADP+ oxidoreductase (A-specific) | NADPH + H+ + 12-methyl-trans-tridec-2-enoyl-ACP → NADP + 12-methyl-tridecanoyl-ACP | cytosol | 1.3.1.0 | O159_RS06030 | -
12-methyl-tridecanoyl-ACP:malonyl-[acyl-carrier-protein] C-acyltransferase (decarboxylating) | Malonyl-acyl-carrierprotein- + 12-methyl-tridecanoyl-ACP → CO2 + ACP + 14-methyl-3-oxo-pentadecanoyl-ACP | cytosol | 2.3.1.0 | O159_RS06195 and O159_RS06205 | -
14-methyl-3-oxo-pentadecanoyl-ACP:NADP+ oxidoreductase | NADPH + H+ + 14-methyl-3-oxo-pentadecanoyl-ACP ⇌ NADP + 14-methyl-3-hydroxy-pentadecanoyl-ACP | cytosol | 1.1.1.0 | O159_RS04240 and O159_RS05805 | -
2-Acetolactate methylmutase | ALCTT ⇌ 2-Oxo-3-hydroxyisovalerate | cytosol | 5.4.99.3 | O159_RS08075 | -
3-Oxooctodecanoyl-ACP:malonyl-[acyl-carrier-protein] C-acyltransferase (decarboxylating) | hexadecanoyl-acp + Malonyl-acyl-carrierprotein- → CO2 + ACP + 3-Oxooctodecanoyl-ACP | cytosol | 2.3.1.0 | O159_RS06195 and O159_RS06205 | -
3-Hydroxyoctodecanoyl-ACP:NADP+ oxidoreductase | NADPH + H+ + 3-Oxooctodecanoyl-ACP ⇌ NADP + 3-Hydroxyoctodecanoyl-ACP | cytosol | 1.1.1.0 | O159_RS04240 and O159_RS05805 | -
isopentadecanoyl-lipoteichoic acid synthesis (n=24), linked, N-acetylglucosamine substituted | 24 UDP-N-acetylglucosamine + Isopentadecanoyllipoteichoic acid (n=24), linked, unsubstituted ⇌ 24 UDP + Isopentadecanoyllipoteichoic acid (n=24), linked, N-acetyl-D-glucosamine | cytosol | 2.7.8.- | O159_RS09155 | -
rxn04132 | H2O + 5-Hydroxyisourate → CO2 + H+ + (R)-Allantoin | cytosol | - | - | -
D-mannose-6-phosphate aldose-ketose-isomerase | D-mannose-6-phosphate ⇌ D-fructose-6-phosphate | cytosol | 5.3.1.8 | O159_RS02815 | -
ATP:D-fructose 6-phosphotransferase | ATP + D-Fructose ⇌ ADP + H+ + D-fructose-6-phosphate | cytosol | 2.7.1.1, 2.7.1.4 | O159_RS01075 | -
D-glucose-6-phosphate aldose-ketose-isomerase | D-glucose-6-phosphate ⇌ D-fructose-6-phosphate | cytosol | 5.3.1.9 | O159_RS05730 | -
isoheptadecanoyl-lipoteichoic acid synthesis (n=24), linked, N-acetylglucosamine substituted | 24 UDP-N-acetylglucosamine + Isoheptadecanoyllipoteichoic acid (n=24), linked, unsubstituted ⇌ 24 UDP + Isoheptadecanoyllipoteichoic acid (n=24), linked, N-acetyl-D-glucosamine | cytosol | 2.7.8.- | O159_RS09155 | -
FACOAL140(ISO) | ATP + CoA + fa1 → PPi + AMP + fa1coa | cytosol | 6.2.1.3 | O159_RS07500 and O159_RS01625 and O159_RS04805 | -
beta-glucosidase (methyl-alpha-D-glucoside) | H2O + alpha-Methyl-D-glucoside ⇌ D-Glucose + Methanol | cytosol | 3.2.1.21 | O159_RS12560 | -
D-glucose aldose-ketose-isomerase | D-Glucose ⇌ D-Fructose | cytosol | 5.3.1.5 | O159_RS10865 | -
beta-glucosidase | H2O + beta-Methylglucoside ⇌ D-Glucose + Methanol | cytosol | 3.2.1.21 | O159_RS12560 | -
FACOAL170(ISO) | ATP + CoA + fa11 → PPi + AMP + fa11coa | cytosol | 6.2.1.3 | O159_RS07500 and O159_RS01625 and O159_RS04805 | -
stearoyl-lipoteichoic acid synthesis (n=24), linked, N-acetylglucosamine substituted | 24 UDP-N-acetylglucosamine + Stearoyllipoteichoic acid (n=24), linked, unsubstituted ⇌ 24 UDP + Stearoyllipoteichoic acid (n=24), linked, N-acetyl-D-glucosamine | cytosol | 2.7.8.- | O159_RS09155 | -
FACOAL150(ISO) | ATP + CoA + fa3 → PPi + AMP + fa3coa | cytosol | 6.2.1.3 | O159_RS07500 and O159_RS01625 and O159_RS04805 | -
Dihydrolipoamide:NAD+ oxidoreductase | NAD + Dihydrolipoamide ⇌ NADH + H+ + Lipoamide | cytosol | 1.8.1.4 | O159_RS07145 or O159_RS02105 | -
isohexadecanoyl-lipoteichoic acid synthesis (n=24), linked, N-acetylglucosamine substituted | 24 UDP-N-acetylglucosamine + Isohexadecanoyllipoteichoic acid (n=24), linked, unsubstituted ⇌ 24 UDP + Isohexadecanoyllipoteichoic acid (n=24), linked, N-acetyl-D-glucosamine | cytosol | 2.7.8.- | O159_RS09155 | -
CDP-glycerol:poly(glycerophosphate) glycerophosphotransferase | 45 CDPglycerol + N-Acetyl-beta-D-mannosaminyl-1,4-N-acetyl-D- glucosaminyldiphosphoundecaprenol ⇌ 45 CMP + 45 H+ + Prenol-45n teichoic acid | cytosol | 2.7.8.12 | O159_RS03250 | -
rxn04133 | H2O + 5-Hydroxyisourate → CO2 + H+ + Allantoin | cytosol | - | - | -
Nomega,Nomega'-dimethyl-L-arginine dimethylamidohydrolase | H2O + NG,NG-Dimethyl-L-arginine → Citrulline + (CH3)2NH | cytosol | 3.5.3.18 | O159_RS02535 | -
myristoyl-lipoteichoic acid synthesis (n=24), linked, N-acetylglucosamine substituted | 24 UDP-N-acetylglucosamine + Myristoyllipoteichoic acid (n=24), linked, unsubstituted ⇌ 24 UDP + Myristoyllipoteichoic acid (n=24), linked, N-acetyl-D-glucosamine | cytosol | 2.7.8.- | O159_RS09155 | -
protein-dithiol:NADP+ oxidoreductase | NADP + Protein dithiol ⇌ NADPH + H+ + Protein disulfide | cytosol | 1.8.1.8 | O159_RS12205 | -
Cystathionine L-homocysteine-lyase (deaminating) | H2O + Cystathionine → NH3 + Pyruvate + Homocysteine | cytosol | 4.4.1.8 | O159_RS05085 | -
2-Acetolactate pyruvate-lyase (carboxylating) | TPP + ALCTT ⇌ Pyruvate + 2-Hydroxyethyl-ThPP | cytosol | 2.2.1.6 | O159_RS08080 and O159_RS08085 | -
(S)-2-Aceto-2-hydroxybutanoate pyruvate-lyase (carboxylating) | 2-Oxobutyrate + 2-Hydroxyethyl-ThPP ⇌ TPP + 2-Aceto-2-hydroxybutanoate | cytosol | 2.2.1.6 | O159_RS08080 and O159_RS08085 | -
isotetradecanoyl-lipoteichoic acid synthesis (n=24), linked, N-acetylglucosamine substituted | 24 UDP-N-acetylglucosamine + Isotetradecanoyllipoteichoic acid (n=24), linked, unsubstituted ⇌ 24 UDP + Isotetradecanoyllipoteichoic acid (n=24), linked, N-acetyl-D-glucosamine | cytosol | 2.7.8.- | O159_RS09155 | -
palmitoyl-1-acylglycerol-3-phosphate O-acyltransferase | Palmitoyl-CoA + 1-hexadecanoyl-sn-glycerol 3-phosphate → CoA + 1,2-dihexadecanoyl-sn-glycerol 3-phosphate | cytosol | 2.3.1.51 | O159_RS04460 and O159_RS07490 and O159_RS06625 | -
(S)-2-methylbutanoyl-CoA:oxygen 2,3-oxidoreductase | 2 H2O + 2 Tiglyl-CoA → O2 + 2 2-Methylbutyryl-CoA | cytosol | 1.3.99.2 | - | -
S-Adenosyl-L-methionine hydrolase | H+ + 5-Methylthioadenosine + L-Homoserine → H2O + S-Adenosyl-L-methionine | cytosol | 3.3.1.2 | - | -
4-hydroxy-benzyl-alcohol dehydrogenase | NAD + 4-Hydroxy-benzylalcohol → NADH + H+ + p-Hydroxybenzaldehyde | cytosol | - | - | -
2-octaprenylphenol hydroxylase | O2 + 2 2-Octaprenylphenol → 2 2-Octaprenyl-6-hydroxyphenol | cytosol | - | - | -
Ethanolamine:oxygen oxidoreductase (deaminating) | NH3 + H2O2 + Glycolaldehyde → H2O + O2 + Aminoethanol | cytosol | 1.4.3.8 | - | -
2-octaprenyl-6-methoxyphenol hydroxylase | O2 + 2-Octaprenyl-6-methoxyphenol → H2O + 2-Octaprenyl-6-methoxy-1,4-benzoquinone | cytosol | - | - | -
Adenosine 3',5'-bisphosphate 3'-phosphohydrolase | H2O + Adenosine 3-5-bisphosphate → Phosphate + AMP | cytosol | 3.1.3.7 | - | -
peptide-methionine:thioredoxin-disulfide S-oxidoreductase | H2O + trdox + Peptide-L-methionine ⇌ trdrd + Peptide-L-methionine (R)-S-oxide | cytosol | 1.8.4.12 | O159_RS09305 and O159_RS03005 | -
hydrogen peroxide reductase (thioredoxin) | H2O2 + trdrd → 2 H2O + trdox | cytosol | 1.11.1.- | O159_RS10895 and O159_RS04880 and O159_RS12885 | -